Starch and sucrose metabolism in Rhodopseudomonas palustris BisB18
Subsystem of KBase model GCF_000013745.1, a genome-scale metabolic model of Rhodopseudomonas palustris BisB18. It holds 9 reactions and 7 genes.
The model file names no subsystems; reactions are grouped by the subsystem or pathway that their identifiers have in BiGG, VMH, KEGG or MetaCyc, so a group may be only a fragment of its pathway.

1. maltose glucohydrolase (rxn00022_c0), EC 3.2.1.20
   H2O + Maltose => 2 D-Glucose  (cytosol)
   Genes: RPC_RS24540

2. Amylomaltase (maltotetraose) (rxn08127_c0), EC 2.4.1.25, 2.4.1.8, 3.2.1.20
   Maltose + Maltotetraose <=> D-Glucose + Maltopentaose  (cytosol)
   Genes: RPC_RS18440

3. Amylomaltase (maltopentaose) (rxn08128_c0), EC 2.4.1.25, 2.4.1.8, 3.2.1.20
   Maltose + Maltopentaose <=> D-Glucose + Maltohexaose  (cytosol)
   Genes: RPC_RS18440

4. Amylomaltase (maltotriose) (rxn08126_c0), EC 2.4.1.25, 2.4.1.8, 3.2.1.20
   Maltose + Amylotriose <=> D-Glucose + Maltotetraose  (cytosol)
   Genes: RPC_RS18440

5. Maltose alpha-D-glucosylmutase (rxn01134_c0), EC 5.4.99.16
   Maltose <=> TRHL  (cytosol)
   Genes: RPC_RS18450

6. ATP:alpha-D-glucose-1-phosphate adenylyltransferase (rxn00695_c0), EC 2.7.7.27
   ATP + Glucose-1-phosphate <=> PPi + ADPglucose  (cytosol)
   Genes: RPC_RS03075

7. cellobiose glucohydrolase (rxn00020_c0), EC 3.2.1.21
   H2O + CELB => 2 beta-D-Glucose  (cytosol)
   Genes: RPC_RS08085

8. Trehalose-6-phosphate phosphohydrolase (rxn02004_c0), EC 3.1.3.12
   H2O + Trehalose 6-phosphate => Phosphate + TRHL  (cytosol)
   Genes: RPC_RS22675

9. CTP:alpha-D-glucose-1-phosphate cytidylyltransferase (rxn00702_c0), EC 2.7.7.33
   CTP + Glucose-1-phosphate <=> PPi + CDP-glucose  (cytosol)
   Genes: RPC_RS21080

Genes: RPC_RS24540, RPC_RS18440, RPC_RS18450, RPC_RS03075, RPC_RS08085, RPC_RS22675, RPC_RS21080